Exchange and demand reactions in an organism or community that the file does not name
Subsystem of PR_RA_Cellulose (itsamit/BovineGut), a genome-scale metabolic model of an organism or community that the file does not name. It holds 123 reactions.

Boundary reactions, c0ra, both ways: 4-5-dihydroxy-2-3-pentanedione; glycogen(n-1); S-Adenosyl-4-methylthio-2-oxobutanoate.
Boundary reactions, extracellular space, both ways: L-methionine R-oxide; Pb; Salicin; L-Proline; Na+; Cd2+; GLUM; D-Fructose; H2O; Cu2+; H+; D-Mannitol; chromate; NH3; L-Arginine; Ornithine; hexanesulfonate; Maltose; Nicotinamide ribonucleotide; L-Methionine; Zn2+; Sucrose; ethanesulfonate; Dulcose; Taurine; D-Methionine; N-Acetyl-D-glucosamine; Ursin; Riboflavin; Amylotriose; Sorbitol; Mg; D-Mannose; Isethionate; butanesulfonate; fe3; Co2+; L-Methionine S-oxide; Hg2+; L-Cysteate; D-Glucose; Phosphate; MOPS; TRHL; HYXN; Sulfoacetate; Sulfate; Maltohexaose; BIOT; O2; methanesulfonate; Uracil; CO2; L-Tyrosine; TTP; ocdca; Ala-Leu; L-Tryptophan; Heme; Menaquinone 7; Spermidine; Cl-; Mn2+; meso-2,6-Diaminopimelate; K+; Stachyose; L-Phenylalanine; Folate; Lanosterol; Ca2+; L-Isoleucine; Thiamin; Ala-His; CoA; Adenosine; Fe2+; N2; PPi; Fumarate; Succinate; Deoxyuridine; Inosine; Cytidine; Thymidine; Deoxyadenosine; Uridine; Deoxycytidine; Xylose; L-Aspartate; Deoxyguanosine; Glucuronate; L-Asparagine; Deoxyinosine; D-Galacturonate; Galactose; L-Lactate; Guanosine; L-Malate; L-Lysine; Oxidized glutathione; Myristic acid; Putrescine; H2S2O3; Thiamine phosphate; 4-Hydroxybenzoate; 4-Hydroxy-benzylalcohol; Glycolaldehyde; Acetate; Propionate; Formate; H2S; Cellulose.
Boundary reactions, extracellular space, leaves the system: Cellulose; Biomass; ACP.
Boundary reactions, c0pr, both ways: 4-5-dihydroxy-2-3-pentanedione; glycogen(n-1).
Boundary reactions, c0pr, closed by default: 2-Oxoglutarate.
Boundary reactions, extracellular space, closed by default: CELB.
Boundary reactions, cytosol, leaves the system: Biomass.